Fructose and mannose metabolism in an organism or community that the file does not name
Subsystem of Azorhizobium_SEED_model (AzizBenA/iABA974_SoF1_GEM), a genome-scale metabolic model of an organism or community that the file does not name. It holds 5 reactions and 5 genes.
The model file names no subsystems; reactions are grouped by the subsystem or pathway that their identifiers have in BiGG, VMH, KEGG or MetaCyc, so a group may be only a fragment of its pathway.

1. ATP:D-fructose 1-phosphotransferase, EC 2.7.1.3
   ATP + D-Fructose <-> ADP + H+ + D-fructose-1-phosphate  (cytosol_0)
   Genes: fig|6666666.1103130.peg.747

2. D-Fructose 1-phosphate D-glyceraldehyde-3-phosphate-lyase, EC 4.1.2.13
   D-fructose-1-phosphate <-> Glycerone-phosphate + D-Glyceraldehyde  (cytosol_0)
   Genes: fig|6666666.1103130.peg.848

3. GDP-L-fucose:NADP+ 4-oxidoreductase (3,5-epimerizing), EC 1.1.1.271
   NADP + GDP-L-fucose <-> NADPH + H+ + GDP-4-dehydro-D-rhamnose  (cytosol_0)
   Genes: fig|6666666.1103130.peg.3356

4. D-Mannose 6-phosphate 1,6-phosphomutase, EC 5.4.2.8
   D-mannose-6-phosphate <-> D-Mannose1-phosphate  (cytosol_0)
   Genes: fig|6666666.1103130.peg.6

5. GTP:alpha-D-mannose-1-phosphate guanylyltransferase, EC 2.7.7.13
   GTP + D-Mannose1-phosphate <-> PPi + GDP-mannose  (cytosol_0)
   Genes: fig|6666666.1103130.peg.3382 or fig|6666666.1103130.peg.3382

Genes: fig|6666666.1103130.peg.3382, fig|6666666.1103130.peg.747, fig|6666666.1103130.peg.848, fig|6666666.1103130.peg.3356, fig|6666666.1103130.peg.6